# One carbon pool by folate - Borreliella garinii SZ
KEGG pathway bgs00670
Organism: Borreliella garinii SZ (Prokaryotes > Bacteria > Spirochaetota > Borreliella)
Genes are placed on KEGG's reference pathway by orthology. The organism may not use every step.
Class: Metabolism > Metabolism of cofactors and vitamins

C1-unit interconversion, prokaryotes (module M00140, partly present)
1) Tetrahydrofolate <=> 5,10-Methylenetetrahydrofolate. 5,10-Methylenetetrahydrofolate + Glycine + H2O <=> Tetrahydrofolate + L-Serine (R00945, EC 2.1.2.1). Catalysed by glycine hydroxymethyltransferase: glyA (X921_01270).
2) 5,10-Methylenetetrahydrofolate <=> 5,10-Methenyltetrahydrofolate. 5,10-Methylenetetrahydrofolate + NADP+ <=> 5,10-Methenyltetrahydrofolate + NADPH (R01220, EC 1.5.1.5). Catalysed by methylenetetrahydrofolate dehydrogenase (NADP+) / methenyltetrahydrofolate cyclohydrolase: X921_04180.
3) 5,10-Methenyltetrahydrofolate <=> 10-Formyltetrahydrofolate. 5,10-Methenyltetrahydrofolate + H2O <=> 10-Formyltetrahydrofolate + H+ (R01655, EC 3.5.4.9). Catalysed by methylenetetrahydrofolate dehydrogenase (NADP+) / methenyltetrahydrofolate cyclohydrolase: X921_04180.
4) 10-Formyltetrahydrofolate <=> Tetrahydrofolate. Reaction R00943. No gene is listed for this step.

Further reactions
* L-Methionine => S-Adenosyl-L-methionine. Orthophosphate + Diphosphate + S-Adenosyl-L-methionine <=> ATP + L-Methionine + H2O (R00177, EC 2.5.1.6). Catalysed by S-adenosylmethionine synthetase: X921_02440.
